One subsystem of EMBL GEMs Variovorax paradoxus 110B, a genome-scale metabolic model of Variovorax paradoxus 110B: 13 reactions and 13 genes.
The model file names no subsystems; reactions are grouped by the subsystem or pathway that their identifiers have in BiGG, VMH, KEGG or MetaCyc, so a group may be only a fragment of its pathway.

- 2-Amino-4-hydroxy-6-(erythro-1,2,3-trihydroxypropyl)dihydropteridine triphosphate + 3 H2O -> Dihydroneopterin + 2 H+ + 3 Phosphate in the cytosol. Alkaline phosphatase  Dihydroneopterin (EC 3.1.3.1), encoded by WP_019654524.1 or WP_038114682.1.
- Glycolaldehyde + H2O + Nicotinamide adenine dinucleotide -> Glycolate + 2 H+ + Nicotinamide adenine dinucleotide - reduced in the cytosol. Glycolaldehyde dehydrogenase (EC 1.2.1.21), encoded by WP_019652123.1 or FHY06_RS33650 [WP_026346538_1].
- ATP + 2 Amino 4 hydroxy 6 hydroxymethyl 7 8 dihydropteridine -> AMP + H+ + 2 Amino 4 hydroxy 6 hydroxymethyl 7 8 dihydropteridine diphosphate in the cytosol. 2-amino-4-hydroxy-6-hydroxymethyldihydropteridine diphosphokinase, encoded by folK [WP_019654639_1].
- 4-Aminobenzoate + 2 Amino 4 hydroxy 6 hydroxymethyl 7 8 dihydropteridine diphosphate -> Dihydropteroate + Diphosphate in the cytosol. Dihydropteroate synthase (EC 2.5.1.15), encoded by WP_019652446.1.
- 5,10-Methylenetetrahydrofolate + Nicotinamide adenine dinucleotide phosphate <-> 5,10-Methenyltetrahydrofolate + Nicotinamide adenine dinucleotide phosphate - reduced in the cytosol. Methylenetetrahydrofolate dehydrogenase (NADP) (EC 1.5.1.5), encoded by WP_019653147.1.
- H2O + 5,10-Methenyltetrahydrofolate <-> 10-Formyltetrahydrofolate + H+ in the cytosol. Methenyltetrahydrofolate cyclohydrolase (EC 3.5.4.9), encoded by WP_019653147.1.
- 10-Formyltetrahydrofolate + H2O -> Formate + H+ + 5,6,7,8-Tetrahydrofolate in the cytosol. Formyltetrahydrofolate deformylase (EC 3.5.1.10), encoded by purU [WP_019657524_1].
- H2O + 5,10-Methenyltetrahydrofolate -> 5-Formyltetrahydrofolate + H+ in the cytosol. Tetrahydrofolate aminomethyltransferase (EC 2.1.2.10), encoded by glyA [WP_019652206_1].
- 5-Formyltetrahydrofolate + H+ -> H2O + 5,10-Methenyltetrahydrofolate in the cytosol. Aminomethyltransferase (EC 2.1.2.10), encoded by FHY06_RS09455 [WP_019654577_1].
- 5,10-Methylenetetrahydrofolate + Nicotinamide adenine dinucleotide -> 5,10-Methenyltetrahydrofolate + Nicotinamide adenine dinucleotide - reduced in the cytosol. Methylenetetrahydrofolate dehydrogenase  NAD (EC 1.5.1.15), encoded by WP_019653425.1.
- 2 H+ + 5,10-Methylenetetrahydrofolate + Nicotinamide adenine dinucleotide phosphate - reduced -> 5-Methyltetrahydrofolate + Nicotinamide adenine dinucleotide phosphate in the cytosol. 5 10 methylenetetrahydrofolatereductase  NADPH (EC 1.5.1.20), encoded by metF [WP_019656363_1].
- 7,8-Dihydrofolate + Nicotinamide adenine dinucleotide phosphate <-> Nicotinamide adenine dinucleotide phosphate - reduced + Folate in the cytosol. Dihydrofolate reductase, encoded by WP_020723080.1.
- Nicotinamide adenine dinucleotide phosphate - reduced + Folate -> 7,8-Dihydrofolate + Nicotinamide adenine dinucleotide phosphate in the cytosol. Folate reductase (EC 1.5.1.3), encoded by WP_020723080.1.

Genes: WP_019654524.1, WP_038114682.1, WP_020723080.1, WP_019652446.1, FHY06_RS09455, purU, WP_019652123.1, FHY06_RS33650, folK, WP_019653147.1, WP_019653425.1, metF, glyA

Subsystem: Folate Metabolism